One subsystem of Bekaert2010_horse_inferred_metabolic_network (BioModels MODEL1008120005), a genome-scale metabolic model of Equus caballus: 233 reactions (part 1 of 4).

reaction | equation | compartment | EC | gene rule | PMID
cholesterol intracellular transport | Cholesterol_C27H46O [lysosome] <=> Cholesterol_C27H46O [mitochondria] | several | - | - | -
ISO_351 | L-Tryptophan_C11H12N2O2 [extraorganism] + 3,4-Dihydroxy-L-phenylalanine [extraorganism] + L-Tyrosine_C9H11NO3 [extraorganism] + L-Phenylalanine_C9H11NO2 [extraorganism] <=> 3,4-Dihydroxy-L-phenylalanine [cytosol] + L-Tyrosine_C9H11NO3 [cytosol] + L-Tryptophan_C11H12N2O2 [cytosol] + L-Phenylalanine_C9H11NO2 [cytosol] | several | - | - | -
ISO_779 | L-Leucine_C6H13NO2 [extraorganism] + L-Cysteine_C3H7NO2S [extraorganism] + L-Methionine_C5H11NO2S [extraorganism] + L-Valine_C5H11NO2 [extraorganism] + L-Isoleucine_C6H13NO2 [extraorganism] + L-Phenylalanine_C9H11NO2 [extraorganism] <=> L-Cysteine_C3H7NO2S [cytosol] + L-Valine_C5H11NO2 [cytosol] + L-Isoleucine_C6H13NO2 [cytosol] + L-Methionine_C5H11NO2S [cytosol] + L-Leucine_C6H13NO2 [cytosol] + L-Phenylalanine_C9H11NO2 [cytosol] | several | - | - | -
ISO_784 | L-Cystine_C6H12N2O4S2 [extraorganism] + L-Lysine_C6H15N2O2 [cytosol] + L-Cysteine_C3H7NO2S [cytosol] + L-Leucine_C6H13NO2 [extraorganism] + L-Methionine_C5H11NO2S [extraorganism] + Sodium_Na [extraorganism] + 16 H2O_H2O [extraorganism] + L-Arginine_C6H15N4O2 [extraorganism] + Glycine_C2H5NO2 [extraorganism] + L-Glutamate_C5H8NO4 [cytosol] + L-Leucine_C6H13NO2 [cytosol] + starch, structure 1 (1,6-{7[1,4-Glc], 4[1,4-Glc]})_C66H112O56 [extraorganism] + glycogen, structure 2 (glycogenin-1,6-{7[1,4-Glc], 4[1,4-Glc]})_C66H111O56X [extraorganism] => Glycine_C2H5NO2 [cytosol] + L-Leucine_C6H13NO2 [extraorganism] + L-Cysteine_C3H7NO2S [extraorganism] + L-Cystine_C6H12N2O4S2 [cytosol] + 16 D-Glucose_C6H12O6 [extraorganism] + Sodium_Na [cytosol] + L-Lysine_C6H15N2O2 [extraorganism] + L-Arginine_C6H15N4O2 [cytosol] + starch, structure 2 (1,6-{2[1,4-Glc], [1,4-Glc]})_C18H32O16 [extraorganism] + L-Methionine_C5H11NO2S [cytosol] + L-Leucine_C6H13NO2 [cytosol] + L-Glutamate_C5H8NO4 [extraorganism] + glycogen, structure 4 (glycogenin-1,6-{2[1,4-Glc], [1,4-Glc]})_C18H31O16X [extraorganism] | several | 3.2.1.1 | - | -
ISO_245 | 2 Ornithine_C5H13N2O2 [mitochondria] + L-Lysine_C6H15N2O2 [cytosol] + L-Citrulline_C6H13N3O3 [cytosol] + L-Arginine_C6H15N4O2 [cytosol] + L-Citrulline_C6H13N3O3 [mitochondria] + 2 H+_H [mitochondria] + 2 H+_H [cytosol] <=> L-Lysine_C6H15N2O2 [mitochondria] + L-Citrulline_C6H13N3O3 [cytosol] + L-Arginine_C6H15N4O2 [mitochondria] + 2 Ornithine_C5H13N2O2 [cytosol] + L-Citrulline_C6H13N3O3 [mitochondria] + 2 H+_H [cytosol] + 2 H+_H [mitochondria] | several | - | - | -
ISO_783 | Acetone_C3H6O [extraorganism] + Acetoacetate_C4H5O3 [extraorganism] + 2-Hydroxybutyrate [extraorganism] + 6 H+_H [extraorganism] + L-Lactate_C3H5O3 [extraorganism] + D-Lactate_C3H5O3 [extraorganism] + Pyruvate_C3H3O3 [cytosol] + Pyruvate_C3H3O3 [extraorganism] + H+_H [cytosol] <=> 2-Hydroxybutyrate [cytosol] + Acetone_C3H6O [cytosol] + Pyruvate_C3H3O3 [cytosol] + H+_H [peroxisome] + L-Lactate_C3H5O3 [cytosol] + Acetoacetate_C4H5O3 [cytosol] + D-Lactate_C3H5O3 [cytosol] + 6 H+_H [cytosol] + Pyruvate_C3H3O3 [peroxisome] | several | - | - | -
ISO_605 | Acetone_C3H6O [extraorganism] + 5 H+_H [extraorganism] + L-Lactate_C3H5O3 [extraorganism] + D-Lactate_C3H5O3 [extraorganism] + 2-Hydroxybutyrate [extraorganism] + Pyruvate_C3H3O3 [extraorganism] <=> 2-Hydroxybutyrate [cytosol] + Acetone_C3H6O [cytosol] + Pyruvate_C3H3O3 [cytosol] + L-Lactate_C3H5O3 [cytosol] + D-Lactate_C3H5O3 [cytosol] + 5 H+_H [cytosol] | several | - | - | -
ISO_676 | Acetone_C3H6O [extraorganism] + 8 H+_H [extraorganism] + L-Lactate_C3H5O3 [extraorganism] + D-Lactate_C3H5O3 [extraorganism] + Biotin_C10H15N2O3S [extraorganism] + Acetone_C3H6O [cytosol] + 2 Pyruvate_C3H3O3 [cytosol] + Biotin_C10H15N2O3S [cytosol] + Acetoacetate_C4H5O3 [extraorganism] + 2-Hydroxybutyrate [extraorganism] + Butyrate (n-C4:0)_C4H7O2 [cytosol] + L-Lactate_C3H5O3 [cytosol] + Acetoacetate_C4H5O3 [cytosol] + Pyruvate_C3H3O3 [extraorganism] + D-Lactate_C3H5O3 [cytosol] + Butyrate (n-C4:0)_C4H7O2 [extraorganism] + 8 H+_H [cytosol] <=> 2-Hydroxybutyrate [cytosol] + Acetoacetate_C4H5O3 [mitochondria] + Acetone_C3H6O [cytosol] + Pyruvate_C3H3O3 [cytosol] + Butyrate (n-C4:0)_C4H7O2 [mitochondria] + Biotin_C10H15N2O3S [mitochondria] + Biotin_C10H15N2O3S [cytosol] + D-Lactate_C3H5O3 [mitochondria] + Butyrate (n-C4:0)_C4H7O2 [cytosol] + H+_H [peroxisome] + L-Lactate_C3H5O3 [cytosol] + Acetone_C3H6O [mitochondria] + Acetoacetate_C4H5O3 [cytosol] + Pyruvate_C3H3O3 [mitochondria] + L-Lactate_C3H5O3 [mitochondria] + D-Lactate_C3H5O3 [cytosol] + 8 H+_H [cytosol] + 7 H+_H [mitochondria] + Pyruvate_C3H3O3 [peroxisome] | several | - | - | -
ISO_703 | Apocarboxylase (Lys residue)_C6H13N2OX [cytosol] + ATP_C10H12N5O13P3 [cytosol] + Biotin_C10H15N2O3S [mitochondria] + Biotinyl-5'-AMP_C20H27N7O9PS [mitochondria] + Biotin_C10H15N2O3S [cytosol] + ATP_C10H12N5O13P3 [mitochondria] + Biotinyl-5'-AMP_C20H27N7O9PS [cytosol] + H+_H [mitochondria] + H+_H [cytosol] + Apocarboxylase (Lys residue)_C6H13N2OX [mitochondria] => AMP_C10H12N5O7P [mitochondria] + Holocarboxylase (biotin covalent bound to Lys residue of apoC)_C16H27N4O3SX [cytosol] + Biotinyl-5'-AMP_C20H27N7O9PS [mitochondria] + Holocarboxylase (biotin covalent bound to Lys residue of apoC)_C16H27N4O3SX [mitochondria] + Diphosphate_HO7P2 [mitochondria] + AMP_C10H12N5O7P [cytosol] + Biotinyl-5'-AMP_C20H27N7O9PS [cytosol] + H+_H [cytosol] + H+_H [mitochondria] + Diphosphate_HO7P2 [cytosol] | several | 6.3.4.15 | - | -
ISO_452 | D-Proline_C5H9NO2 [extraorganism] + D-Alanine_C3H7NO2 [extraorganism] + 6 H+_H [extraorganism] + L-Alanine_C3H7NO2 [lysosome] + L-Alanine_C3H7NO2 [extraorganism] + 6 H+_H [lysosome] + L-Proline_C5H9NO2 [extraorganism] + L-Proline_C5H9NO2 [lysosome] + Glycine_C2H5NO2 [extraorganism] + 4-Aminobutanoate [lysosome] + 4-Aminobutanoate [extraorganism] + D-Alanine_C3H7NO2 [lysosome] + Glycine_C2H5NO2 [lysosome] + D-Proline_C5H9NO2 [lysosome] <=> 2 4-Aminobutanoate [cytosol] + 2 Glycine_C2H5NO2 [cytosol] + 2 D-Proline_C5H9NO2 [cytosol] + 2 L-Alanine_C3H7NO2 [cytosol] + 2 L-Proline_C5H9NO2 [cytosol] + 2 D-Alanine_C3H7NO2 [cytosol] + 12 H+_H [cytosol] | several | - | - | -
_4-aminobutyrate reversible transport in via sodium symport (1:2) | 4-Aminobutanoate [extraorganism] + 2 Sodium_Na [extraorganism] <=> 4-Aminobutanoate [cytosol] + 2 Sodium_Na [cytosol] | several | - | - | -
ISO_332 | 4 Sodium_Na [extraorganism] + 4-Aminobutanoate [extraorganism] + Glycine betaine_C5H11NO2 [extraorganism] <=> 4-Aminobutanoate [cytosol] + 4 Sodium_Na [cytosol] + Glycine betaine_C5H11NO2 [cytosol] | several | - | - | -
ISO_231 | 3 4-Aminobutanoate [cytosol] + 3 Glycine_C2H5NO2 [cytosol] + 3 ATP_C10H12N5O13P3 [cytosol] + 3 H2O_H2O [cytosol] + 3 beta-Alanine_C3H7NO2 [cytosol] => 3 beta-Alanine_C3H7NO2 [extraorganism] + 3 Phosphate_HO4P [cytosol] + 3 Glycine_C2H5NO2 [extraorganism] + 3 ADP_C10H12N5O10P2 [cytosol] + 3 4-Aminobutanoate [extraorganism] + 3 H+_H [cytosol] | several | - | - | -
ADP/ATP transporter, mitochondrial | ADP_C10H12N5O10P2 [cytosol] + ATP_C10H12N5O13P3 [mitochondria] => ATP_C10H12N5O13P3 [cytosol] + ADP_C10H12N5O10P2 [mitochondria] | several | - | - | -
ISO_469 | 9 dUDP_C9H11N2O11P2 [mitochondria] + 8 dTDP_C10H13N2O11P2 [mitochondria] + 7 dUTP_C9H11N2O14P3 [cytosol] + 6 dADP_C10H12N5O9P2 [cytosol] + 6 dUDP_C9H11N2O11P2 [cytosol] + 7 dTTP_C10H13N2O14P3 [cytosol] + 9 ADP_C10H12N5O10P2 [mitochondria] + 7 dATP_C10H12N5O12P3 [cytosol] + 6 dTDP_C10H13N2O11P2 [cytosol] + 9 dGDP_C10H12N5O10P2 [mitochondria] + 7 dGTP_C10H12N5O13P3 [cytosol] + 10 ATP_C10H12N5O13P3 [mitochondria] + 9 dCDP_C9H12N3O10P2 [mitochondria] + 6 dCDP_C9H12N3O10P2 [cytosol] + 9 dADP_C10H12N5O9P2 [mitochondria] + 5 dGDP_C10H12N5O10P2 [cytosol] + 6 dCTP_C9H12N3O13P3 [cytosol] => 6 dUDP_C9H11N2O11P2 [mitochondria] + 6 dCTP_C9H12N3O13P3 [mitochondria] + 6 dTDP_C10H13N2O11P2 [mitochondria] + 7 dTTP_C10H13N2O14P3 [mitochondria] + 7 dATP_C10H12N5O12P3 [mitochondria] + 10 ATP_C10H12N5O13P3 [cytosol] + 9 dADP_C10H12N5O9P2 [cytosol] + 9 dUDP_C9H11N2O11P2 [cytosol] + 8 dTDP_C10H13N2O11P2 [cytosol] + 5 dGDP_C10H12N5O10P2 [mitochondria] + 9 ADP_C10H12N5O10P2 [cytosol] + 7 dGTP_C10H12N5O13P3 [mitochondria] + 7 dUTP_C9H11N2O14P3 [mitochondria] + 6 dCDP_C9H12N3O10P2 [mitochondria] + 9 dCDP_C9H12N3O10P2 [cytosol] + 6 dADP_C10H12N5O9P2 [mitochondria] + 9 dGDP_C10H12N5O10P2 [cytosol] | several | - | - | -
ISO_33 | dIDP_C10H11N4O10P2 [cytosol] + dIDP_C10H11N4O10P2 [nucleus] + GDP_C10H12N5O11P2 [nucleus] + IDP_C10H11N4O11P2 [nucleus] + GDP_C10H12N5O11P2 [cytosol] + 10 ATP_C10H12N5O13P3 [cytosol] + dADP_C10H12N5O9P2 [cytosol] + dUDP_C9H11N2O11P2 [cytosol] + dTDP_C10H13N2O11P2 [cytosol] + CDP_C9H12N3O11P2 [nucleus] + UDP_C9H11N2O12P2 [nucleus] + dADP_C10H12N5O9P2 [nucleus] + dCDP_C9H12N3O10P2 [nucleus] + dUDP_C9H11N2O11P2 [nucleus] + IDP_C10H11N4O11P2 [cytosol] + UDP_C9H11N2O12P2 [cytosol] + dTDP_C10H13N2O11P2 [nucleus] + 10 ATP_C10H12N5O13P3 [nucleus] + dCDP_C9H12N3O10P2 [cytosol] + dGDP_C10H12N5O10P2 [nucleus] + dGDP_C10H12N5O10P2 [cytosol] + CDP_C9H12N3O11P2 [cytosol] <=> dGTP_C10H12N5O13P3 [nucleus] + dUTP_C9H11N2O14P3 [cytosol] + ITP_C10H11N4O14P3 [nucleus] + CTP_C9H12N3O14P3 [nucleus] + dTTP_C10H13N2O14P3 [cytosol] + UTP_C9H11N2O15P3 [nucleus] + dATP_C10H12N5O12P3 [cytosol] + dTTP_C10H13N2O14P3 [nucleus] + dCTP_C9H12N3O13P3 [nucleus] + dATP_C10H12N5O12P3 [nucleus] + 10 ADP_C10H12N5O10P2 [cytosol] + GTP_C10H12N5O14P3 [cytosol] + dGTP_C10H12N5O13P3 [cytosol] + 10 ADP_C10H12N5O10P2 [nucleus] + dITP_C10H11N4O13P3 [cytosol] + dUTP_C9H11N2O14P3 [nucleus] + GTP_C10H12N5O14P3 [nucleus] + dCTP_C9H12N3O13P3 [cytosol] + dITP_C10H11N4O13P3 [nucleus] + CTP_C9H12N3O14P3 [cytosol] + UTP_C9H11N2O15P3 [cytosol] + ITP_C10H11N4O14P3 [cytosol] | several | 2.7.4.6 | - | -
ISO_645 | diacylglycerol (homo sapiens)_C3H6OFULLRCO2FULLR2CO2 [cytosol] + ATP_C10H12N5O13P3 [cytosol] + diacylglycerol (homo sapiens)_C3H6OFULLRCO2FULLR2CO2 [nucleus] + ATP_C10H12N5O13P3 [nucleus] <=> phosphatidic acid (homo sapiens)_C3H5O4PFULLRCO2FULLR2CO2 [nucleus] + H+_H [nucleus] + phosphatidic acid (homo sapiens)_C3H5O4PFULLRCO2FULLR2CO2 [cytosol] + ADP_C10H12N5O10P2 [cytosol] + ADP_C10H12N5O10P2 [nucleus] + H+_H [cytosol] | several | 2.7.1.107 | - | -
ISO_731 | 6 CMP_C9H12N3O8P [cytosol] + 7 CMP_C9H12N3O8P [nucleus] + 3 dGTP_C10H12N5O13P3 [nucleus] + 7 UMP_C9H11N2O9P [cytosol] + 3 CTP_C9H12N3O14P3 [nucleus] + 3 ATP_C10H12N5O13P3 [cytosol] + 3 UTP_C9H11N2O15P3 [nucleus] + 3 dATP_C10H12N5O12P3 [cytosol] + 3 dCTP_C9H12N3O13P3 [nucleus] + 3 dATP_C10H12N5O12P3 [nucleus] + GTP_C10H12N5O14P3 [cytosol] + 3 dGTP_C10H12N5O13P3 [cytosol] + 3 ATP_C10H12N5O13P3 [nucleus] + 7 UMP_C9H11N2O9P [nucleus] + 3 GTP_C10H12N5O14P3 [nucleus] + 7 dCMP_C9H12N3O7P [nucleus] + 3 dCTP_C9H12N3O13P3 [cytosol] + 6 dCMP_C9H12N3O7P [cytosol] + 3 UTP_C9H11N2O15P3 [cytosol] + 3 CTP_C9H12N3O14P3 [cytosol] <=> 3 GDP_C10H12N5O11P2 [nucleus] + GDP_C10H12N5O11P2 [cytosol] + 3 dADP_C10H12N5O9P2 [cytosol] + 10 CDP_C9H12N3O11P2 [nucleus] + 10 UDP_C9H11N2O12P2 [nucleus] + 3 dADP_C10H12N5O9P2 [nucleus] + 3 ADP_C10H12N5O10P2 [cytosol] + 10 dCDP_C9H12N3O10P2 [nucleus] + 3 ADP_C10H12N5O10P2 [nucleus] + 10 UDP_C9H11N2O12P2 [cytosol] + 9 dCDP_C9H12N3O10P2 [cytosol] + 3 dGDP_C10H12N5O10P2 [nucleus] + 3 dGDP_C10H12N5O10P2 [cytosol] + 9 CDP_C9H12N3O11P2 [cytosol] | several | 2.7.4.14 | - | -
ISO_573 | O2_O2 [endoplasmicReticulum] + Melatonin_C13H16N2O2 [cytosol] + Estradiol_C18H24O2 [endoplasmicReticulum] + Nicotinamide adenine dinucleotide phosphate - reduced_C21H26N7O17P3 [endoplasmicReticulum] + O2_O2 [cytosol] + H+_H [endoplasmicReticulum] + H+_H [cytosol] + Nicotinamide adenine dinucleotide phosphate - reduced_C21H26N7O17P3 [cytosol] => 4,17 dihydroxy estradiol_C18H24O3 [endoplasmicReticulum] + 6-Hydroxymelatonin [cytosol] + H2O_H2O [endoplasmicReticulum] + Nicotinamide adenine dinucleotide phosphate_C21H25N7O17P3 [cytosol] + Nicotinamide adenine dinucleotide phosphate_C21H25N7O17P3 [endoplasmicReticulum] + H2O_H2O [cytosol] | several | 1.14.14.1 | - | -
ISO_898 | Phosphatidylcholine (homo sapiens)_C8H18NO4PFULLRCO2FULLR2CO2 [cytosol] + H2O_H2O [cytosol] + Phosphatidylcholine (homo sapiens)_C8H18NO4PFULLRCO2FULLR2CO2 [extraorganism] + H2O_H2O [extraorganism] => lysophosphatidylcholine (homo sapiens)_C8H19NO5PFULLRCO2 [extraorganism] + H+_H [extraorganism] + lysophosphatidylcholine (homo sapiens)_C8H19NO5PFULLRCO2 [cytosol] + R total 2 position_CO2FULLR2 [cytosol] + H+_H [cytosol] + R total 2 position_CO2FULLR2 [extraorganism] | several | 3.1.1.4 | - | -
ISO_392 | 6-Pyruvoyl-5,6,7,8-tetrahydropterin [cytosol] + 2 H+_H [nucleus] + 2 Nicotinamide adenine dinucleotide phosphate - reduced_C21H26N7O17P3 [nucleus] + 6-Pyruvoyl-5,6,7,8-tetrahydropterin [nucleus] + 2 H+_H [cytosol] + 2 Nicotinamide adenine dinucleotide phosphate - reduced_C21H26N7O17P3 [cytosol] => Tetrahydrobiopterin_C9H15N5O3 [cytosol] + 2 Nicotinamide adenine dinucleotide phosphate_C21H25N7O17P3 [nucleus] + Tetrahydrobiopterin_C9H15N5O3 [nucleus] + 2 Nicotinamide adenine dinucleotide phosphate_C21H25N7O17P3 [cytosol] | several | 1.1.1.153 | - | -
Thiamine transport in via proton  antiport | Thiamin_C12H17N4OS [extraorganism] + H+_H [cytosol] <=> H+_H [extraorganism] + Thiamin_C12H17N4OS [cytosol] | several | - | - | -
sodium proton antiporter (H:NA is 1:1) | H+_H [extraorganism] + Sodium_Na [cytosol] <=> Sodium_Na [extraorganism] + H+_H [cytosol] | several | - | - | -
ISO_887 | Oxidized glutathione_C20H30N6O12S2 [cytosol] + Oxidized glutathione_C20H30N6O12S2 [mitochondria] + Nicotinamide adenine dinucleotide phosphate - reduced_C21H26N7O17P3 [mitochondria] + H+_H [mitochondria] + H+_H [cytosol] + Nicotinamide adenine dinucleotide phosphate - reduced_C21H26N7O17P3 [cytosol] => Nicotinamide adenine dinucleotide phosphate_C21H25N7O17P3 [cytosol] + 2 Reduced glutathione_C10H16N3O6S [cytosol] + 2 Reduced glutathione_C10H16N3O6S [mitochondria] + Nicotinamide adenine dinucleotide phosphate_C21H25N7O17P3 [mitochondria] | several | 1.8.1.7 | - | -
g-glutamyltransferase (e) | Reduced glutathione_C10H16N3O6S [cytosol] + L-Alanine_C3H7NO2 [cytosol] => Cys-Gly_C5H10N2O3S [extraorganism] + 5-L-Glutamyl-L-alanine [extraorganism] | several | 2.3.2.2 | - | -
ISO_768 | Cys-Gly_C5H10N2O3S [cytosol] + H2O_H2O [extraorganism] + H2O_H2O [cytosol] + Cys-Gly_C5H10N2O3S [extraorganism] => Glycine_C2H5NO2 [cytosol] + L-Cysteine_C3H7NO2S [cytosol] + L-Cysteine_C3H7NO2S [extraorganism] + Glycine_C2H5NO2 [extraorganism] | several | 3.4.11.2 | - | -
ISO_273 | 5 L-Cysteine_C3H7NO2S [cytosol] + 5 L-Serine_C3H7NO3 [cytosol] + 5 L-Alanine_C3H7NO2 [extraorganism] + 5 L-Cysteine_C3H7NO2S [extraorganism] + 5 L-Glutamine_C5H10N2O3 [cytosol] + 5 L-Asparagine_C4H8N2O3 [extraorganism] + 30 Sodium_Na [extraorganism] + 5 L-Asparagine_C4H8N2O3 [cytosol] + 5 L-Threonine_C4H9NO3 [extraorganism] + 5 L-Threonine_C4H9NO3 [cytosol] + 5 L-Glutamine_C5H10N2O3 [extraorganism] + 5 L-Alanine_C3H7NO2 [cytosol] + 5 L-Serine_C3H7NO3 [extraorganism] => 5 L-Cysteine_C3H7NO2S [cytosol] + 5 L-Serine_C3H7NO3 [cytosol] + 5 L-Alanine_C3H7NO2 [extraorganism] + 5 L-Cysteine_C3H7NO2S [extraorganism] + 5 L-Glutamine_C5H10N2O3 [cytosol] + 5 L-Asparagine_C4H8N2O3 [extraorganism] + 30 Sodium_Na [cytosol] + 5 L-Asparagine_C4H8N2O3 [cytosol] + 5 L-Threonine_C4H9NO3 [extraorganism] + 5 L-Threonine_C4H9NO3 [cytosol] + 5 L-Glutamine_C5H10N2O3 [extraorganism] + 5 L-Serine_C3H7NO3 [extraorganism] + 5 L-Alanine_C3H7NO2 [cytosol] | several | - | - | -
ISO_899 | L-Histidine_C6H9N3O2 [extraorganism] + L-Alanine_C3H7NO2 [extraorganism] + L-Asparagine_C4H8N2O3 [extraorganism] + 8 Sodium_Na [extraorganism] + L-Glutamine_C5H10N2O3 [extraorganism] + 4 H+_H [cytosol] <=> 4 H+_H [extraorganism] + L-Glutamine_C5H10N2O3 [cytosol] + L-Histidine_C6H9N3O2 [cytosol] + 8 Sodium_Na [cytosol] + L-Asparagine_C4H8N2O3 [cytosol] + L-Alanine_C3H7NO2 [cytosol] | several | - | - | -
ISO_44 | L-Alanine_C3H7NO2 [extraorganism] + L-Asparagine_C4H8N2O3 [extraorganism] + 8 Sodium_Na [extraorganism] + L-Glutamine_C5H10N2O3 [extraorganism] + L-Serine_C3H7NO3 [extraorganism] + 4 H+_H [cytosol] <=> 4 H+_H [extraorganism] + L-Serine_C3H7NO3 [cytosol] + L-Glutamine_C5H10N2O3 [cytosol] + 8 Sodium_Na [cytosol] + L-Asparagine_C4H8N2O3 [cytosol] + L-Alanine_C3H7NO2 [cytosol] | several | - | - | -
ISO_499 | 2 D-Alanine_C3H7NO2 [extraorganism] + 2 D-Serine_C3H7NO3 [extraorganism] + 5 Glycine_C2H5NO2 [cytosol] + L-Cysteine_C3H7NO2S [cytosol] + 2 L-Alanine_C3H7NO2 [extraorganism] + L-Cysteine_C3H7NO2S [extraorganism] + 6 L-Glutamine_C5H10N2O3 [cytosol] + Glycine_C2H5NO2 [extraorganism] + 2 L-Threonine_C4H9NO3 [extraorganism] + 2 L-Serine_C3H7NO3 [extraorganism] <=> Glycine_C2H5NO2 [cytosol] + L-Cysteine_C3H7NO2S [cytosol] + 2 L-Serine_C3H7NO3 [cytosol] + L-Cysteine_C3H7NO2S [extraorganism] + 5 Glycine_C2H5NO2 [extraorganism] + 2 L-Threonine_C4H9NO3 [cytosol] + 6 L-Glutamine_C5H10N2O3 [extraorganism] + 2 D-Serine_C3H7NO3 [cytosol] + 2 L-Alanine_C3H7NO2 [cytosol] + 2 D-Alanine_C3H7NO2 [cytosol] | several | - | - | -
ISO_390 | 3 L-Cysteine_C3H7NO2S [cytosol] + 3 L-Serine_C3H7NO3 [cytosol] + 3 L-Alanine_C3H7NO2 [extraorganism] + 3 L-Cysteine_C3H7NO2S [extraorganism] + 12 Sodium_Na [extraorganism] + 3 L-Threonine_C4H9NO3 [extraorganism] + 3 L-Threonine_C4H9NO3 [cytosol] + 3 L-Serine_C3H7NO3 [extraorganism] + 3 L-Alanine_C3H7NO2 [cytosol] => 3 L-Serine_C3H7NO3 [cytosol] + 3 L-Cysteine_C3H7NO2S [cytosol] + 3 L-Alanine_C3H7NO2 [extraorganism] + 3 L-Cysteine_C3H7NO2S [extraorganism] + 12 Sodium_Na [cytosol] + 3 L-Threonine_C4H9NO3 [extraorganism] + 3 L-Threonine_C4H9NO3 [cytosol] + 3 L-Alanine_C3H7NO2 [cytosol] + 3 L-Serine_C3H7NO3 [extraorganism] | several | - | - | -
ISO_168 | L-Arginine_C6H15N4O2 [extraorganism] + Glycine_C2H5NO2 [extraorganism] + L-Lysine_C6H15N2O2 [extraorganism] + L-Tryptophan_C11H12N2O2 [extraorganism] + L-Histidine_C6H9N3O2 [extraorganism] + L-Threonine_C4H9NO3 [extraorganism] + L-Glutamine_C5H10N2O3 [extraorganism] + L-Leucine_C6H13NO2 [extraorganism] + L-Tyrosine_C9H11NO3 [extraorganism] + L-Alanine_C3H7NO2 [extraorganism] + L-Cysteine_C3H7NO2S [extraorganism] + L-Serine_C3H7NO3 [extraorganism] + L-Asparagine_C4H8N2O3 [extraorganism] + L-Methionine_C5H11NO2S [extraorganism] + L-Phenylalanine_C9H11NO2 [extraorganism] + L-Valine_C5H11NO2 [extraorganism] + 17 Sodium_Na [extraorganism] + L-Isoleucine_C6H13NO2 [extraorganism] => L-Asparagine_C4H8N2O3 [cytosol] + L-Arginine_C6H15N4O2 [cytosol] + L-Lysine_C6H15N2O2 [cytosol] + Glycine_C2H5NO2 [cytosol] + L-Cysteine_C3H7NO2S [cytosol] + L-Serine_C3H7NO3 [cytosol] + L-Tyrosine_C9H11NO3 [cytosol] + L-Methionine_C5H11NO2S [cytosol] + L-Leucine_C6H13NO2 [cytosol] + L-Threonine_C4H9NO3 [cytosol] + L-Valine_C5H11NO2 [cytosol] + L-Alanine_C3H7NO2 [cytosol] + L-Isoleucine_C6H13NO2 [cytosol] + L-Glutamine_C5H10N2O3 [cytosol] + L-Phenylalanine_C9H11NO2 [cytosol] + L-Tryptophan_C11H12N2O2 [cytosol] + L-Histidine_C6H9N3O2 [cytosol] + 17 Sodium_Na [cytosol] | several | - | - | -
L-cysteine/glycine exchanger | L-Cysteine_C3H7NO2S [cytosol] + Glycine_C2H5NO2 [extraorganism] => Glycine_C2H5NO2 [cytosol] + L-Cysteine_C3H7NO2S [extraorganism] | several | - | - | -
glycine reversible transport via sodium and chloride symport (2:1:1) | 2 Sodium_Na [extraorganism] + Glycine_C2H5NO2 [extraorganism] + Chloride_Cl [extraorganism] <=> Glycine_C2H5NO2 [cytosol] + Chloride_Cl [cytosol] + 2 Sodium_Na [cytosol] | several | - | - | -
ISO_364 | potassium_K [extraorganism] + Ammonium_H4N [extraorganism] + 2 Chloride_Cl [extraorganism] <=> potassium_K [cytosol] + 2 Chloride_Cl [cytosol] + Ammonium_H4N [cytosol] | several | - | - | -
K+-Cl- cotransport | potassium_K [extraorganism] + Chloride_Cl [extraorganism] <=> potassium_K [cytosol] + Chloride_Cl [cytosol] | several | - | - | -
ISO_27 | 2 Oxalate_C2O4 [cytosol] + Bicarbonate_CHO3 [cytosol] + Formate_CH1O2 [cytosol] + Chloride_Cl [cytosol] + 4 Sulfate_O4S [extraorganism] + hydroxide ion_HO [cytosol] + 8 Chloride_Cl [extraorganism] => Formate_CH1O2 [extraorganism] + 2 Oxalate_C2O4 [extraorganism] + 8 Chloride_Cl [cytosol] + hydroxide ion_HO [extraorganism] + 4 Sulfate_O4S [cytosol] + Bicarbonate_CHO3 [extraorganism] + Chloride_Cl [extraorganism] | several | - | - | -
bicarbonate transport (HCl/NaHCO3 exchange) | Chloride_Cl [cytosol] + Sodium_Na [extraorganism] + Bicarbonate_CHO3 [extraorganism] + H+_H [cytosol] <=> Bicarbonate_CHO3 [cytosol] + H+_H [extraorganism] + Sodium_Na [cytosol] + Chloride_Cl [extraorganism] | several | - | - | -
Na+-Cl- cotransport | Sodium_Na [extraorganism] + Chloride_Cl [extraorganism] => Chloride_Cl [cytosol] + Sodium_Na [cytosol] | several | - | - | -
ISO_86 | potassium_K [extraorganism] + Ammonium_H4N [extraorganism] + 2 Sodium_Na [extraorganism] + 4 Chloride_Cl [extraorganism] <=> potassium_K [cytosol] + 4 Chloride_Cl [cytosol] + Ammonium_H4N [cytosol] + 2 Sodium_Na [cytosol] | several | - | - | -
glycine reversible transport via sodium and chloride symport (3:1:1) | 3 Sodium_Na [extraorganism] + Glycine_C2H5NO2 [extraorganism] + Chloride_Cl [extraorganism] <=> Glycine_C2H5NO2 [cytosol] + Chloride_Cl [cytosol] + 3 Sodium_Na [cytosol] | several | - | - | -
bicarbonate transport (Cl-/HCO3- exchange) | Chloride_Cl [cytosol] + Bicarbonate_CHO3 [extraorganism] <=> Bicarbonate_CHO3 [cytosol] + Chloride_Cl [extraorganism] | several | - | - | -
ISO_347 | 4 Bicarbonate_CHO3 [cytosol] + Sulfate_O4S [extraorganism] + Chloride_Cl [extraorganism] => Chloride_Cl [cytosol] + Sulfate_O4S [cytosol] + 4 Bicarbonate_CHO3 [extraorganism] | several | - | - | -
ISO_226 | taurocholic acid_C26H45NO7S [extraorganism] + L-Thyroxine_C15H11I4NO4 [extraorganism] + 6 Bicarbonate_CHO3 [cytosol] + Prostaglandin E2_C20H31O5 [extraorganism] + Triiodothyronine_C15H12I3NO4 [extraorganism] + estradiol glucuronide_C24H32O8 [extraorganism] + Estrone 3-sulfate_C18H21O5S [extraorganism] <=> Estrone 3-sulfate_C18H21O5S [cytosol] + Prostaglandin E2_C20H31O5 [cytosol] + Triiodothyronine_C15H12I3NO4 [cytosol] + 6 Bicarbonate_CHO3 [extraorganism] + estradiol glucuronide_C24H32O8 [cytosol] + taurocholic acid_C26H45NO7S [cytosol] + L-Thyroxine_C15H11I4NO4 [cytosol] | several | - | - | -
ISO_588 | 4 Bicarbonate_CHO3 [cytosol] + L-Thyroxine_C15H11I4NO4 [extraorganism] + Triiodothyronine_C15H12I3NO4 [extraorganism] + estradiol glucuronide_C24H32O8 [extraorganism] + Estrone 3-sulfate_C18H21O5S [extraorganism] <=> Estrone 3-sulfate_C18H21O5S [cytosol] + estradiol glucuronide_C24H32O8 [cytosol] + L-Thyroxine_C15H11I4NO4 [cytosol] + Triiodothyronine_C15H12I3NO4 [cytosol] + 4 Bicarbonate_CHO3 [extraorganism] | several | - | - | -
ISO_467 | Prostaglandin E2_C20H31O5 [cytosol] + estradiol glucuronide_C24H32O8 [cytosol] + cAMP_C10H11N5O6P [cytosol] + 5 ATP_C10H12N5O13P3 [cytosol] + Prostaglandin E1_C20H33O5 [cytosol] + 3',5'-Cyclic GMP_C10H11N5O7P [cytosol] + 5 H2O_H2O [cytosol] => 5 Phosphate_HO4P [cytosol] + Prostaglandin E1_C20H33O5 [extraorganism] + cAMP_C10H11N5O6P [extraorganism] + 5 ADP_C10H12N5O10P2 [cytosol] + Prostaglandin E2_C20H31O5 [extraorganism] + estradiol glucuronide_C24H32O8 [extraorganism] + 5 H+_H [cytosol] + 3',5'-Cyclic GMP_C10H11N5O7P [extraorganism] | several | - | - | -
ISO_158 | taurocholic acid_C26H45NO7S [extraorganism] + Dehydroepiandrosterone sulfate_C19H27O5S [extraorganism] + 9 Bicarbonate_CHO3 [cytosol] + L-Thyroxine_C15H11I4NO4 [extraorganism] + glycocholate_C26H43NO6 [extraorganism] + Prostaglandin E2_C20H31O5 [extraorganism] + Cholate_C24H39O5 [extraorganism] + Triiodothyronine_C15H12I3NO4 [extraorganism] + estradiol glucuronide_C24H32O8 [extraorganism] + Estrone 3-sulfate_C18H21O5S [extraorganism] <=> Estrone 3-sulfate_C18H21O5S [cytosol] + Prostaglandin E2_C20H31O5 [cytosol] + estradiol glucuronide_C24H32O8 [cytosol] + Dehydroepiandrosterone sulfate_C19H27O5S [cytosol] + taurocholic acid_C26H45NO7S [cytosol] + L-Thyroxine_C15H11I4NO4 [cytosol] + glycocholate_C26H43NO6 [cytosol] + Cholate_C24H39O5 [cytosol] + Triiodothyronine_C15H12I3NO4 [cytosol] + 9 Bicarbonate_CHO3 [extraorganism] | several | - | - | -
ISO_309 | 4 ATP_C10H12N5O13P3 [cytosol] + estrone glucuronide_C24H30O8 [cytosol] + taurocholic acid_C26H45NO7S [cytosol] + glycocholate_C26H43NO6 [cytosol] + Cholate_C24H39O5 [cytosol] + 4 H2O_H2O [cytosol] => taurocholic acid_C26H45NO7S [extraorganism] + 4 Phosphate_HO4P [cytosol] + estrone glucuronide_C24H30O8 [extraorganism] + glycocholate_C26H43NO6 [extraorganism] + 4 ADP_C10H12N5O10P2 [cytosol] + Cholate_C24H39O5 [extraorganism] + 4 H+_H [cytosol] | several | - | - | -
ISO_220 | taurocholic acid_C26H45NO7S [extraorganism] + glycocholate_C26H43NO6 [extraorganism] + 8 Sodium_Na [extraorganism] + Estrone 3-sulfate_C18H21O5S [extraorganism] + Cholate_C24H39O5 [extraorganism] => Estrone 3-sulfate_C18H21O5S [cytosol] + Cholate_C24H39O5 [cytosol] + taurocholic acid_C26H45NO7S [cytosol] + glycocholate_C26H43NO6 [cytosol] + 8 Sodium_Na [cytosol] | several | - | - | -
ISO_122 | 3 ATP_C10H12N5O13P3 [cytosol] + taurocholic acid_C26H45NO7S [cytosol] + glycocholate_C26H43NO6 [cytosol] + Cholate_C24H39O5 [cytosol] + 3 H2O_H2O [cytosol] => taurocholic acid_C26H45NO7S [extraorganism] + 3 Phosphate_HO4P [cytosol] + glycocholate_C26H43NO6 [extraorganism] + 3 ADP_C10H12N5O10P2 [cytosol] + Cholate_C24H39O5 [extraorganism] + 3 H+_H [cytosol] | several | - | - | -
ISO_466 | taurocholic acid_C26H45NO7S [extraorganism] + 6 Sodium_Na [extraorganism] + glycocholate_C26H43NO6 [extraorganism] + Cholate_C24H39O5 [extraorganism] => taurocholic acid_C26H45NO7S [cytosol] + glycocholate_C26H43NO6 [cytosol] + 6 Sodium_Na [cytosol] + Cholate_C24H39O5 [cytosol] | several | - | - | -
ISO_495 | Hexadecanoate (n-C16:0)_C16H31O2 [cytosol] + octadecanoate (n-C18:0)_C18H35O2 [cytosol] + octadecenoate (n-C18:1)_C18H33O2 [cytosol] + 3 Sodium_Na [cytosol] <=> octadecenoate (n-C18:1)_C18H33O2 [extraorganism] + Hexadecanoate (n-C16:0)_C16H31O2 [extraorganism] + 3 Sodium_Na [extraorganism] + octadecanoate (n-C18:0)_C18H35O2 [extraorganism] | several | - | - | -

Subsystem: Transport reactions